Glycine, serine and threonine metabolism in Clostridium phoceensis
Subsystem of 1650661.0 (lanl/friendlyNets), a genome-scale metabolic model of Clostridium phoceensis. It holds 18 reactions and 23 genes.
The model file names no subsystems; reactions are grouped by the subsystem or pathway that their identifiers have in BiGG, VMH, KEGG or MetaCyc, so a group may be only a fragment of its pathway.

1. ATP:L-aspartate 4-phosphotransferase, EC 2.7.2.4
   ATP + L-Aspartate <-> 4-Phospho-L-aspartate + ADP  (cytosol)
   Genes: WP_050623416.1

2. L-Aspartate-4-semialdehyde:NADP+ oxidoreductase (phosphorylating), EC 1.2.1.11
   NADPH + H+ + 4-Phospho-L-aspartate -> NADP + Phosphate + L-Aspartate4-semialdehyde  (cytosol)
   Genes: WP_050624720.1

3. L-Homoserine:NAD+ oxidoreductase, EC 1.1.1.3
   L-Homoserine + NAD <-> NADH + H+ + L-Aspartate4-semialdehyde  (cytosol)
   Genes: WP_050623415.1

4. L-Homoserine:NADP+ oxidoreductase, EC 1.1.1.3
   NADP + L-Homoserine <-> NADPH + H+ + L-Aspartate4-semialdehyde  (cytosol)
   Genes: WP_050623415.1

5. Sarcosine:oxygen oxidoreductase (demethylating), EC 1.5.3.1
   O2 + Sarcosine + H2O -> H2O2 + Formaldehyde + Glycine  (cytosol)
   Genes: WP_050622758.1 and WP_050622760.1

6. 5,10-Methylenetetrahydrofolate:glycine hydroxymethyltransferase, EC 2.1.2.1
   H2O + Glycine + 5-10-Methylenetetrahydrofolate <-> Tetrahydrofolate + L-Serine  (cytosol)
   Genes: WP_272867227.1

7. L-serine ammonia-lyase, EC 4.2.1.13, 4.3.1.17, 4.3.1.19
   L-Serine -> Pyruvate + NH3  (cytosol)
   Genes: WP_050623503.1 or (WP_050623442.1 and WP_050625404.1)

8. L-serine hydro-lyase [adding 1-C-(indol-3-yl)glycerol 3-phosphate; L-tryptophan and glyceraldehyde-3-phosphate-forming], EC 4.2.1.20
   L-Serine + Indoleglycerol phosphate -> H2O + L-Tryptophan + Glyceraldehyde3-phosphate  (cytosol)
   Genes: WP_050625038.1 and WP_050625039.1

9. L-serine hydro-lyase (adding homocysteine; L-cystathionine-forming), EC 4.2.1.22
   L-Serine + Homocysteine -> H2O + (2R)-2-azaniumyl-4-{[(2R)-2-azaniumyl-2-carboxylatoethyl]sulfanyl}butanoate  (cytosol)

10. L-threonine acetaldehyde-lyase (glycine-forming), EC 4.1.2.5
   L-Threonine <-> Glycine + Acetaldehyde  (cytosol)
   Genes: WP_050623497.1

11. L-Allothreonine acetaldehyde-lyase, EC 4.1.2.48, 4.1.2.49, 4.1.2.5
   L-Allothreonine <-> Glycine + Acetaldehyde  (cytosol)
   Genes: WP_050623497.1

12. ATP:L-homoserine O-phosphotransferase, EC 2.7.1.39
   ATP + L-Homoserine -> O-Phospho-L-homoserine + ADP + H+  (cytosol)
   Genes: WP_050622584.1

13. O-phospho-L-homoserine phosphate-lyase (adding water;L-threonine-forming), EC 4.2.3.1, 4.2.99.2
   H2O + O-Phospho-L-homoserine -> Phosphate + L-Threonine  (cytosol)
   Genes: WP_050624862.1

14. L-threonine ammonia-lyase (2-oxobutanoate-forming), EC 4.3.1.19
   L-Threonine -> 2-Oxobutyrate + NH3  (cytosol)
   Genes: WP_050623503.1

15. O-phospho-L-serine phosphohydrolase, EC 3.1.3.3
   phosphoserine + H2O -> Phosphate + L-Serine  (cytosol)
   Genes: WP_050622584.1

16. 3-Phospho-D-glycerate:NAD+ 2-oxidoreductase, EC 1.1.1.95
   NAD + 3-Phosphoglycerate <-> 3-Phosphonooxypyruvate + NADH + H+  (cytosol)
   Genes: WP_050622926.1 or WP_050623522.1 or WP_050624900.1 or WP_050622842.1 or WP_050623365.1 or WP_050623590.1

17. 3-Phosphoserine:2-oxoglutarate aminotransferase, EC 2.6.1.52
   2-Oxoglutarate + phosphoserine <-> L-Glutamate + 3-Phosphonooxypyruvate  (cytosol)
   Genes: WP_050623367.1

18. choline dehydrogenase, EC 1.1.1.1
   Choline + NAD <-> Betaine aldehyde + NADH + H+  (cytosol)
   Genes: WP_050622458.1 or WP_050622626.1